iPfu, Genome-scale metabolic model of Pyrococcus furiosus Strain DSM 3638 (zhanglab/GEM-iPfu): "Glycine and Serine Metabolism"
Organism: an organism or community that the file does not name
5 reactions and 5 genes.

- H2O + L-Glycine (Gly-L) + 5,10-Methylenetetrahydrofolate (MLTHF) <=> L-Serine (Ser-L) + 5,6,7,8-Tetrahydrofolate (THF) in the cytosol. Glycine-serine hydroxymethyltransferase (GlyA) (EC 2.1.2.1), encoded by PF1778. PMID 27857065.
- ATP + L-Serine (Ser-L) + tRNA(Ser) <=> Diphosphate + AMP + L-Seryl-tRNA(Ser) in the cytosol. L-Serine:tRNA(Ser) ligase (AMP-forming) (EC 6.1.1.11), encoded by PF1204.
- Phosphate + L-Serine (Ser-L) => H2O + O-Phospho-L-serine (Pser) in the cytosol. Serine kinase (SerK) (EC 2.7.1.226), encoded by PF0380. PMID 27857065.
- NAD + 3-Phospho-D-glycerate (3PG) => NADH + Proton (H+) + 3-Phosphohydroxypyruvate (3PHP) in the cytosol. Phosphoglycerate dehydrogenase (SerA) (EC 1.1.1.95, 1.1.1.399), encoded by PF1394. PMID 27857065. "Forms a loop that can incorporate extra carbon into glycolysis linked to R01221 and R00024, constrained to the biosynthetic direction"
- ATP + L-Glycine (Gly-L) + tRNA(Gly) <=> Diphosphate + AMP + Glycyl-tRNA(Gly) in the cytosol. glycine:tRNA(Gly) ligase (AMP-forming) (EC 6.1.1.14), encoded by PF1627.